Acarbose and validamycin biosynthesis - Pseudomonas sp. TCU-HL1
KEGG pathway pset00525
Organism: Pseudomonas sp. TCU-HL1 (Prokaryotes > Bacteria > other Gammaproteobacteria > Pseudomonas)
The steps and any description are KEGG's general ones. This genome's genes are matched to them by orthology.
Class: Metabolism > Biosynthesis of other secondary metabolites

[Reactions]
  D-Glucose 1-phosphate => dTDP-glucose. dTTP + D-Glucose 1-phosphate <=> Diphosphate + dTDP-glucose (R02328, EC 2.7.7.24). Catalysed by glucose-1-phosphate thymidylyltransferase: THL1_5440, THL1_616.
  dTDP-glucose => dTDP-4-oxo-6-deoxy-D-glucose. dTDP-glucose <=> dTDP-4-oxo-6-deoxy-D-glucose + H2O (R06513, EC 4.2.1.46). Catalysed by dTDP-glucose 4,6-dehydratase: THL1_5439, THL1_615.

[Compounds on the reference map, across all species]
D-Glucose 1-phosphate; dTDP-glucose; dTDP-4-amino-4,6-dideoxy-D-glucose; Acarbose; dTDP-4-oxo-6-deoxy-D-glucose; Validamycin A; 2-epi-5-epi-Valiolone; 2-epi-5-epi-Valiolone 7-phosphate; 5-epi-Valiolone 7-phosphate; 5-epi-Valiolone; 2-Keto-5-epi-valiolone; Valienone; Valienone 7-phosphate; Salbostatin; Cetoniacytone A; Validoxylamine A; alpha-D-Sedoheptulopyranose 7-phosphate; Acarbose 7IV-phosphate; 5-epi-Valiolol 7-phosphate; 1-epi-Valienol 7-phosphate; 1,7-Diphospho-1-epi-valienol; NDP-1-epi-valienol 7-phosphate; dTDP-acarviose-7-phosphate; 1-epi-Valienol 1-phosphate; NDP-1-epi-valienol; Salbostatin 6'-phosphate; Validamine 7-phosphate; Validone 7-phosphate; Validoxylamine A 7'-phosphate; 2-Amino-5-epi-valiolone; 2-Aminovalienone; Cetoniacytone B; Validamycin B; Valienol 1-phosphate; GDP-valienol; Valienol 7-phosphate

[Related pathways]
  Pentose phosphate pathway; Amino sugar and nucleotide sugar metabolism
